One subsystem of GCA_000742135.1 (dienerlab/2026_strain_course), a genome-scale metabolic model of an organism or community that the file does not name: 3 reactions and 10 genes.

1. ATP:L-aspartate 4-phosphotransferase, EC 2.7.2.4
   ATP + L-Aspartate ⇌ ADP + 4-Phospho-L-aspartate  (cytosol)
   Genes: KN046818_1_330 or KN046818_1_459 or KN046818_1_4726

2. L-Aspartate-4-semialdehyde:NADP+ oxidoreductase (phosphorylating), EC 1.2.1.11
   Phosphate + NADP + L-Aspartate4-semialdehyde ⇌ H+ + NADPH + 4-Phospho-L-aspartate  (cytosol)
   Genes: KN046818_1_2194 or KN046818_1_3891 or KN046818_1_4294

3. L-2,4-diaminobutyrate:2-oxoglutarate 4-aminotransferase, EC 2.6.1.76
   L-Glutamate + L-Aspartate4-semialdehyde ⇌ 2-Oxoglutarate + L-2,4-Diaminobutyrate  (cytosol)
   Genes: KN046818_1_2222 or KN046818_1_3057 or KN046818_1_4319 or KN046818_1_705

Subsystem: ectoine biosynthesis